One subsystem of AGORA2 Escherichia coli O157 H7 str 2149, a genome-scale metabolic model of Escherichia coli O157 H7 str 2149, version 2.01: 6 reactions and 4 genes.

1. L-ascorbate 6-phosphate lactonase, EC 3.1.1.-
   L-ascorbate-6-phosphate + H2O → 3-keto-L-gulonate-6-phosphate + H+  (cytosol)
   Genes: A4C44_RS25000
   MetaNetX MNXR68413

2. galactarate dehydratase, EC 4.2.1.42
   D-Galactarate → 5-Dehydro-4-deoxy-D-glucarate + H2O  (cytosol)
   Genes: A4C44_RS03595
   MetaNetX MNXR2498

3. 5-dehydro-4-deoxyglucarate aldolase, EC 4.1.2.20
   5-Dehydro-4-deoxy-D-glucarate → 2-Hydroxy-3-oxopropanoate + Pyruvate  (cytosol)
   Genes: A4C44_RS03605
   MetaNetX MNXR2674

4. 2-dehydro-3-deoxyglucarate aldolase (EC 4.1.2.20)
   2-Hydroxy-3-oxopropanoate + Pyruvate ⇌ 2-Dehydro-3-deoxy-D-glucarate  (cytosol)
   Genes: A4C44_RS03605
   MetaNetX MNXR6097

5. glucarate dehydratase, EC 4.2.1.40
   D-glucarate(2-) → 5-Dehydro-4-deoxy-D-glucarate + H2O  (cytosol)
   Genes: A4C44_RS05485
   MetaNetX MNXR2675

6. D-glucarate hydro-lyase, EC 4.2.1.40
   D-glucarate(2-) → 2-Dehydro-3-deoxy-D-glucarate + H2O  (cytosol)
   Genes: A4C44_RS05485
   MetaNetX MNXR17798

Genes: A4C44_RS03605, A4C44_RS25000, A4C44_RS03595, A4C44_RS05485

Subsystem: Ascorbate and aldarate metabolism